AGORA2 Sarcina nov ERR1203929: Transport, extracellular
Organism: Sarcina nov ERR1203929
120 reactions and 104 genes.

1. meso-2,6-Diaminoheptanedioate transport via proton symport, reversible (26DAPt2r)
   meso-2,6-Diaminoheptanedioate [extracellular space] + proton [extracellular space] <-> meso-2,6-Diaminoheptanedioate [cytosol] + proton [cytosol]

2. Acetaldehyde Reversible Transport (ACALDt)
   Acetaldehyde [extracellular space] <-> Acetaldehyde [cytosol]

3. N-Acetyl-D-glucosamine transport via PEP:Pyr PTS (ACGApts), EC 2.7.1.69
   N-acetyl-D-glucosamine [extracellular space] + Phosphoenolpyruvate [cytosol] -> N-acetyl-D-glucosamine 6-phosphate(2-) [cytosol] + Pyruvate [cytosol]
   Genes: ERR1203929.contigs.RAST.CDS.1613 and (ERR1203929.contigs.RAST.CDS.2299 or ERR1203929.contigs.RAST.CDS.11) and unknown gene and (ERR1203929.contigs.RAST.CDS.11 or ERR1203929.contigs.RAST.CDS.2299)

4. acetate transporter (ACtr)
   Acetate [extracellular space] <-> Acetate [cytosol]

5. Adenosylcobalamin transport via ABC system (ADOCBLabc)
   Adenosylcobalamin [extracellular space] + ATP [cytosol] + Water [cytosol] -> Adenosylcobalamin [cytosol] + ADP [cytosol] + proton [cytosol] + hydrogenphosphate [cytosol]
   Genes: (ERR1203929.contigs.RAST.CDS.2074 or ERR1203929.contigs.RAST.CDS.1461) and (ERR1203929.contigs.RAST.CDS.1859 or ERR1203929.contigs.RAST.CDS.1463 or ERR1203929.contigs.RAST.CDS.2072) and (ERR1203929.contigs.RAST.CDS.1462 or ERR1203929.contigs.RAST.CDS.2073)

6. L-alanyl-L-aspartate transport via ABC system (ALAASPabc)
   L-alanyl-L-aspartate [extracellular space] + ATP [cytosol] + Water [cytosol] -> ADP [cytosol] + L-alanyl-L-aspartate [cytosol] + proton [cytosol] + hydrogenphosphate [cytosol]
   Genes: ERR1203929.contigs.RAST.CDS.1523 or ERR1203929.contigs.RAST.CDS.1525 or ERR1203929.contigs.RAST.CDS.1524 or (ERR1203929.contigs.RAST.CDS.1527 or ERR1203929.contigs.RAST.CDS.1510)

7. L-alanyl-L-glutamine transport via ABC system (ALAGLNabc)
   L-alanyl-L-glutamine [extracellular space] + ATP [cytosol] + Water [cytosol] -> ADP [cytosol] + L-alanyl-L-glutamine [cytosol] + proton [cytosol] + hydrogenphosphate [cytosol]
   Genes: ERR1203929.contigs.RAST.CDS.1523 or ERR1203929.contigs.RAST.CDS.1525 or ERR1203929.contigs.RAST.CDS.1524 or (ERR1203929.contigs.RAST.CDS.1527 or ERR1203929.contigs.RAST.CDS.1510)

8. L-alanyl-L-glutamate transport via ABC system (ALAGLUabc)
   L-alanyl-L-glutamate [extracellular space] + ATP [cytosol] + Water [cytosol] -> ADP [cytosol] + L-alanyl-L-glutamate [cytosol] + proton [cytosol] + hydrogenphosphate [cytosol]
   Genes: ERR1203929.contigs.RAST.CDS.1523 or ERR1203929.contigs.RAST.CDS.1525 or ERR1203929.contigs.RAST.CDS.1524 or (ERR1203929.contigs.RAST.CDS.1510 or ERR1203929.contigs.RAST.CDS.1527)

9. L-alanylglycine transport via ABC system (ALAGLYabc)
   L-alanylglycine [extracellular space] + ATP [cytosol] + Water [cytosol] -> ADP [cytosol] + L-alanylglycine [cytosol] + proton [cytosol] + hydrogenphosphate [cytosol]
   Genes: ERR1203929.contigs.RAST.CDS.1523 or ERR1203929.contigs.RAST.CDS.1525 or ERR1203929.contigs.RAST.CDS.1524 or (ERR1203929.contigs.RAST.CDS.1527 or ERR1203929.contigs.RAST.CDS.1510)

10. L-alanyl-L-histidine transport via ABC system (ALAHISabc)
   L-alanyl-L-histidine [extracellular space] + ATP [cytosol] + Water [cytosol] -> ADP [cytosol] + L-alanyl-L-histidine [cytosol] + proton [cytosol] + hydrogenphosphate [cytosol]
   Genes: ERR1203929.contigs.RAST.CDS.1523 or ERR1203929.contigs.RAST.CDS.1525 or ERR1203929.contigs.RAST.CDS.1524 or (ERR1203929.contigs.RAST.CDS.1527 or ERR1203929.contigs.RAST.CDS.1510)

11. L-alanyl-L-leucine transport via ABC system (ALALEUabc)
   L-alanyl-L-leucine [extracellular space] + ATP [cytosol] + Water [cytosol] -> ADP [cytosol] + L-alanyl-L-leucine [cytosol] + proton [cytosol] + hydrogenphosphate [cytosol]
   Genes: ERR1203929.contigs.RAST.CDS.1523 or ERR1203929.contigs.RAST.CDS.1525 or ERR1203929.contigs.RAST.CDS.1524 or (ERR1203929.contigs.RAST.CDS.1527 or ERR1203929.contigs.RAST.CDS.1510)

12. L-alanyl-L-threonine transport via ABC system (ALATHRabc)
   L-alanyl-L-threonine [extracellular space] + ATP [cytosol] + Water [cytosol] -> ADP [cytosol] + L-alanyl-L-threonine [cytosol] + proton [cytosol] + hydrogenphosphate [cytosol]
   Genes: ERR1203929.contigs.RAST.CDS.1523 or ERR1203929.contigs.RAST.CDS.1525 or ERR1203929.contigs.RAST.CDS.1524 or (ERR1203929.contigs.RAST.CDS.1510 or ERR1203929.contigs.RAST.CDS.1527)

13. L-Alanine Reversible Transport via Proton Symport (ALAt2r)
   L-alanine [extracellular space] + proton [extracellular space] <-> L-alanine [cytosol] + proton [cytosol]
   Genes: ERR1203929.contigs.RAST.CDS.2724

14. arbutin transport via PEP:Pyr PTS (ARBTpts)
   Arbutin [extracellular space] + Phosphoenolpyruvate [cytosol] -> Arbutin 6-phosphate [cytosol] + Pyruvate [cytosol]
   Genes: ERR1203929.contigs.RAST.CDS.1613 and unknown genes

15. L-arabinose transport via ABC system (ARBabc), EC 3.6.3.17
   L-arabinose [extracellular space] + ATP [cytosol] + Water [cytosol] -> ADP [cytosol] + L-arabinose [cytosol] + proton [cytosol] + hydrogenphosphate [cytosol]
   Genes: (ERR1203929.contigs.RAST.CDS.2336 and (ERR1203929.contigs.RAST.CDS.2337 or ERR1203929.contigs.RAST.CDS.2843) and (ERR1203929.contigs.RAST.CDS.1446 or ERR1203929.contigs.RAST.CDS.127 or ERR1203929.contigs.RAST.CDS.2293 or ERR1203929.contigs.RAST.CDS.2338 or ERR1203929.contigs.RAST.CDS.1449 or ERR1203929.contigs.RAST.CDS.2839)) or (ERR1203929.contigs.RAST.CDS.2335 or ERR1203929.contigs.RAST.CDS.1601)

16. L arginine transport in via proton symport (ARGt2)
   L-arginine [extracellular space] + proton [extracellular space] -> L-arginine [cytosol] + proton [cytosol]

17. Y+Lat2 Utilized Transport (r1667)
   L-arginine [extracellular space] + Ornithine [cytosol] <-> L-arginine [cytosol] + Ornithine [extracellular space]
   Genes: ERR1203929.contigs.RAST.CDS.1404 or ERR1203929.contigs.RAST.CDS.1694 or ERR1203929.contigs.RAST.CDS.2103

18. L-aspartate reversible transport via proton symport (ASPt2r)
   L-aspartate [extracellular space] + proton [extracellular space] <-> L-aspartate [cytosol] + proton [cytosol]
   Genes: ERR1203929.contigs.RAST.CDS.654

19. Transport of (R)-3-hydroxybutanoate [extraorganism-cytosol](passive) (BHBtp)
   (R)-3-hydroxybutyrate [extracellular space] <-> (R)-3-hydroxybutyrate [cytosol]
   Genes: ERR1203929.contigs.RAST.CDS.41

20. Biotin transport via ABC system (BTNabc)
   ATP [cytosol] + Biotin [extracellular space] + Water [cytosol] -> ADP [cytosol] + Biotin [cytosol] + proton [cytosol] + hydrogenphosphate [cytosol]
   Genes: ERR1203929.contigs.RAST.CDS.352

21. Lysine/Cadaverine antiporter (CADVt)
   1,5-Diaminopentane [cytosol] + proton [extracellular space] + L-lysine [extracellular space] <-> 1,5-Diaminopentane [extracellular space] + proton [cytosol] + L-lysine [cytosol]
   Genes: ERR1203929.contigs.RAST.CDS.128

22. L-lysine reversible transport via proton symport (LYSt2r)
   proton [extracellular space] + L-lysine [extracellular space] <-> proton [cytosol] + L-lysine [cytosol]
   Genes: ERR1203929.contigs.RAST.CDS.2018

23. Calcium transport via proton antiport, irreversible (CAt4i)
   calcium(2+) [extracellular space] + proton [cytosol] -> calcium(2+) [cytosol] + proton [extracellular space]
   Genes: ERR1203929.contigs.RAST.CDS.2604 or ERR1203929.contigs.RAST.CDS.761

24. Cob(1)alamin transport via ABC system (CBL1abc), EC 3.6.3.33
   ATP [cytosol] + Cob(I)alamin [extracellular space] + Water [cytosol] -> ADP [cytosol] + Cob(I)alamin [cytosol] + proton [cytosol] + hydrogenphosphate [cytosol]
   Genes: (ERR1203929.contigs.RAST.CDS.1859 or ERR1203929.contigs.RAST.CDS.1463 or ERR1203929.contigs.RAST.CDS.2072) and (ERR1203929.contigs.RAST.CDS.2074 or ERR1203929.contigs.RAST.CDS.1461) and (ERR1203929.contigs.RAST.CDS.2073 or ERR1203929.contigs.RAST.CDS.1462) and unknown gene

25. Cob(II)alamin transport via ABC system (CBL2abc)
   ATP [cytosol] + Cob(II)alamin [extracellular space] + Water [cytosol] -> ADP [cytosol] + Cob(II)alamin [cytosol] + proton [cytosol] + hydrogenphosphate [cytosol]
   Genes: (ERR1203929.contigs.RAST.CDS.1462 or ERR1203929.contigs.RAST.CDS.2073) and (ERR1203929.contigs.RAST.CDS.1463 or ERR1203929.contigs.RAST.CDS.1859 or ERR1203929.contigs.RAST.CDS.2072) and (ERR1203929.contigs.RAST.CDS.2074 or ERR1203929.contigs.RAST.CDS.1461)

26. cellobiose transport via PEPPyr PTS (CELBpts)
   cellobiose [extracellular space] + Phosphoenolpyruvate [cytosol] -> 6-Phospho-beta-D-glucosyl-(1,4)-D-glucose [cytosol] + Pyruvate [cytosol]
   Genes: (ERR1203929.contigs.RAST.CDS.1071 and unknown gene) or ERR1203929.contigs.RAST.CDS.818

27. L-cysteinylglycine transport via ABC system (CGLYabc)
   ATP [cytosol] + L-cysteinylglycine [extracellular space] + Water [cytosol] -> ADP [cytosol] + L-cysteinylglycine [cytosol] + proton [cytosol] + hydrogenphosphate [cytosol]
   Genes: ERR1203929.contigs.RAST.CDS.1523 or ERR1203929.contigs.RAST.CDS.1525 or ERR1203929.contigs.RAST.CDS.1524 or (ERR1203929.contigs.RAST.CDS.1527 or ERR1203929.contigs.RAST.CDS.1510)

28. CO2 Transporter via Diffusion (CO2t)
   Carbon dioxide [extracellular space] <-> Carbon dioxide [cytosol]

29. cobalt transport in/out via permease (no H+) (COBALTt5)
   Co2+ [cytosol] <-> Co2+ [extracellular space]
   Genes: ERR1203929.contigs.RAST.CDS.232 or ERR1203929.contigs.RAST.CDS.1424

30. D-Alanine Transport via Proton Symport (DALAt2r)
   D-alanine [extracellular space] + proton [extracellular space] <-> D-alanine [cytosol] + proton [cytosol]
   Genes: ERR1203929.contigs.RAST.CDS.2724

31. Deoxyribose transport via ABC system (DRIBabc)
   ATP [cytosol] + 2-deoxy-D-ribose [extracellular space] + Water [cytosol] -> ADP [cytosol] + 2-deoxy-D-ribose [cytosol] + proton [cytosol] + hydrogenphosphate [cytosol]
   Genes: ERR1203929.contigs.RAST.CDS.513 and ERR1203929.contigs.RAST.CDS.512 and ERR1203929.contigs.RAST.CDS.514 and ERR1203929.contigs.RAST.CDS.511

32. D-Lactate Transport via Proton Symport (D_LACt2)
   proton [extracellular space] + D-lactate [extracellular space] <-> proton [cytosol] + D-lactate [cytosol]

33. Ethanolamine transport in via proton symport (ETHAt2)
   Ethanolamine [extracellular space] + proton [extracellular space] -> Ethanolamine [cytosol] + proton [cytosol]
   Genes: ERR1203929.contigs.RAST.CDS.1754

34. ethanol reversible transport via proton symport (ETOHt2r)
   Ethanol [extracellular space] + proton [extracellular space] <-> Ethanol [cytosol] + proton [cytosol]

35. iron (II) transport via ABC system (FE2abc)
   ATP [cytosol] + Fe2+ [extracellular space] + Water [cytosol] -> ADP [cytosol] + Fe2+ [cytosol] + proton [cytosol] + hydrogenphosphate [cytosol]
   Genes: ERR1203929.contigs.RAST.CDS.630 or ERR1203929.contigs.RAST.CDS.459 or ERR1203929.contigs.RAST.CDS.482

36. iron (III) transport via ABC system (FE3abc), EC 3.6.3.30
   ATP [cytosol] + Fe3+ [extracellular space] + Water [cytosol] -> ADP [cytosol] + Fe3+ [cytosol] + proton [cytosol] + hydrogenphosphate [cytosol]

37. Ferrichrome transport via ABC module (FECRMabc)
   ATP [cytosol] + Ferrichrome [extracellular space] + Water [cytosol] -> ADP [cytosol] + Ferrichrome [cytosol] + proton [cytosol] + hydrogenphosphate [cytosol]
   Genes: unknown gene and ERR1203929.contigs.RAST.CDS.1843 and unknown genes

38. iron (III) dicitrate transport via ABC system (FEDCabc)
   ATP [cytosol] + 2 Citrate [extracellular space] + Fe3+ [extracellular space] + Water [cytosol] -> ADP [cytosol] + 2 Citrate [cytosol] + Fe3+ [cytosol] + proton [cytosol] + hydrogenphosphate [cytosol]
   Genes: ERR1203929.contigs.RAST.CDS.1861 or ERR1203929.contigs.RAST.CDS.1860

39. formate transport in via proton symport (FORt2r)
   Formate [extracellular space] + proton [extracellular space] <-> Formate [cytosol] + proton [cytosol]
   Genes: ERR1203929.contigs.RAST.CDS.583

40. D-fructose transport via PEP:Pyr PTS (FRUpts)
   D-Fructose [extracellular space] + Phosphoenolpyruvate [cytosol] -> D-Fructose 1-phosphate [cytosol] + Pyruvate [cytosol]
   Genes: ERR1203929.contigs.RAST.CDS.257 and ERR1203929.contigs.RAST.CDS.1613 and ERR1203929.contigs.RAST.CDS.257 and unknown gene and ERR1203929.contigs.RAST.CDS.257

41. fumarate reversible transport via symport (FUMt2r)
   Fumarate [extracellular space] + proton [extracellular space] <-> Fumarate [cytosol] + proton [cytosol]
   Genes: ERR1203929.contigs.RAST.CDS.58

42. Galactitol transport via PEP:Pyr PTS (GALTpts)
   galactitol [extracellular space] + Phosphoenolpyruvate [cytosol] -> Galactitol 1-phosphate [cytosol] + Pyruvate [cytosol]
   Genes: unknown gene and ERR1203929.contigs.RAST.CDS.1613 and unknown genes

43. D-galactose transport via ABC system (GALabc), EC 3.6.3.17
   ATP [cytosol] + D-Galactose [extracellular space] + Water [cytosol] -> ADP [cytosol] + D-Galactose [cytosol] + proton [cytosol] + hydrogenphosphate [cytosol]
   Genes: ERR1203929.contigs.RAST.CDS.2162 and ERR1203929.contigs.RAST.CDS.2161 and ERR1203929.contigs.RAST.CDS.2163

44. D-glucosamine transport via PEP:Pyr PTS (GAMpts)
   D-Glucosamine [extracellular space] + Phosphoenolpyruvate [cytosol] -> D-Glucosamine 6-phosphate [cytosol] + Pyruvate [cytosol]
   Genes: ERR1203929.contigs.RAST.CDS.1613 and unknown gene

45. Glycoaldehydye reversible transport (GCALDt)
   glycolaldehyde [extracellular space] <-> glycolaldehyde [cytosol]

46. D-glucose transport via ABC system (GLCabc), EC 3.6.3.17
   ATP [cytosol] + D-glucose [extracellular space] + Water [cytosol] -> ADP [cytosol] + D-glucose [cytosol] + proton [cytosol] + hydrogenphosphate [cytosol]
   Genes: (ERR1203929.contigs.RAST.CDS.2336 and (ERR1203929.contigs.RAST.CDS.2843 or ERR1203929.contigs.RAST.CDS.2337) and (ERR1203929.contigs.RAST.CDS.127 or ERR1203929.contigs.RAST.CDS.1446 or ERR1203929.contigs.RAST.CDS.2839 or ERR1203929.contigs.RAST.CDS.1449 or ERR1203929.contigs.RAST.CDS.2338 or ERR1203929.contigs.RAST.CDS.2293)) or (ERR1203929.contigs.RAST.CDS.2335 or ERR1203929.contigs.RAST.CDS.1601)

47. D-glucose transport via PEP:Pyr PTS (GLCpts)
   D-glucose [extracellular space] + Phosphoenolpyruvate [cytosol] -> D-Glucose 6-phosphate [cytosol] + Pyruvate [cytosol]
   Genes: (ERR1203929.contigs.RAST.CDS.2911 and ERR1203929.contigs.RAST.CDS.2911 and (ERR1203929.contigs.RAST.CDS.2911 or ERR1203929.contigs.RAST.CDS.10)) or (ERR1203929.contigs.RAST.CDS.2911 and unknown gene and ERR1203929.contigs.RAST.CDS.2911 and (ERR1203929.contigs.RAST.CDS.10 or ERR1203929.contigs.RAST.CDS.2911) and ERR1203929.contigs.RAST.CDS.1613) or (ERR1203929.contigs.RAST.CDS.1096 and ERR1203929.contigs.RAST.CDS.1096)

48. 4-aminobutyrate/glutamate antiport (GLUABUTt7)
   4-Aminobutanoate [cytosol] + L-glutamate [extracellular space] <-> 4-Aminobutanoate [extracellular space] + L-glutamate [cytosol]
   Genes: ERR1203929.contigs.RAST.CDS.2120 or ERR1203929.contigs.RAST.CDS.2821

49. L-glutamate transport via proton symport, reversible (GLUt2r)
   L-glutamate [extracellular space] + proton [extracellular space] <-> L-glutamate [cytosol] + proton [cytosol]
   Genes: ERR1203929.contigs.RAST.CDS.654

50. Glycyl-L-asparagine transport via ABC system (GLYASNabc)
   ATP [cytosol] + Glycyl-L-asparagine [extracellular space] + Water [cytosol] -> ADP [cytosol] + Glycyl-L-asparagine [cytosol] + proton [cytosol] + hydrogenphosphate [cytosol]
   Genes: ERR1203929.contigs.RAST.CDS.1523 or ERR1203929.contigs.RAST.CDS.1525 or ERR1203929.contigs.RAST.CDS.1524 or (ERR1203929.contigs.RAST.CDS.1527 or ERR1203929.contigs.RAST.CDS.1510)

51. Glycyl-L-aspartate transport via ABC system (GLYASPabc)
   ATP [cytosol] + Glycyl-L-aspartate [extracellular space] + Water [cytosol] -> ADP [cytosol] + Glycyl-L-aspartate [cytosol] + proton [cytosol] + hydrogenphosphate [cytosol]
   Genes: ERR1203929.contigs.RAST.CDS.1523 or ERR1203929.contigs.RAST.CDS.1525 or ERR1203929.contigs.RAST.CDS.1524 or (ERR1203929.contigs.RAST.CDS.1527 or ERR1203929.contigs.RAST.CDS.1510)

52. Glycine betaine transport via ABC system (GLYBabc)
   ATP [cytosol] + glycine betaine [extracellular space] + Water [cytosol] -> ADP [cytosol] + glycine betaine [cytosol] + proton [cytosol] + hydrogenphosphate [cytosol]
   Genes: ERR1203929.contigs.RAST.CDS.1895 or ERR1203929.contigs.RAST.CDS.1894

53. Gly-Cys ABC transporter (GLYCYSabc)
   ATP [cytosol] + Gly-Cys [extracellular space] + Water [cytosol] -> ADP [cytosol] + Gly-Cys [cytosol] + proton [cytosol] + hydrogenphosphate [cytosol]
   Genes: ERR1203929.contigs.RAST.CDS.1523 or ERR1203929.contigs.RAST.CDS.1525 or ERR1203929.contigs.RAST.CDS.1524 or (ERR1203929.contigs.RAST.CDS.1510 or ERR1203929.contigs.RAST.CDS.1527)

54. Glycerol Transport via Channel (GLYCt)
   Glycerol [cytosol] <-> Glycerol [extracellular space]
   Genes: ERR1203929.contigs.RAST.CDS.397 or ERR1203929.contigs.RAST.CDS.1344

55. Glycyl-L-glutamine transport via ABC system (GLYGLNabc)
   ATP [cytosol] + Glycyl-L-glutamine [extracellular space] + Water [cytosol] -> ADP [cytosol] + Glycyl-L-glutamine [cytosol] + proton [cytosol] + hydrogenphosphate [cytosol]
   Genes: ERR1203929.contigs.RAST.CDS.1523 or ERR1203929.contigs.RAST.CDS.1525 or ERR1203929.contigs.RAST.CDS.1524 or (ERR1203929.contigs.RAST.CDS.1527 or ERR1203929.contigs.RAST.CDS.1510)

56. Glycyl-L-glutamate transport via ABC system (GLYGLUabc)
   ATP [cytosol] + Glycyl-L-glutamate [extracellular space] + Water [cytosol] -> ADP [cytosol] + Glycyl-L-glutamate [cytosol] + proton [cytosol] + hydrogenphosphate [cytosol]
   Genes: ERR1203929.contigs.RAST.CDS.1523 or ERR1203929.contigs.RAST.CDS.1525 or ERR1203929.contigs.RAST.CDS.1524 or (ERR1203929.contigs.RAST.CDS.1510 or ERR1203929.contigs.RAST.CDS.1527)

57. Transport of Glycylleucine by the Apical Pept1 Amino Acid Transporters (GLYLEUPEPT1tc)
   Glycylleucine [extracellular space] + proton [extracellular space] -> Glycylleucine [cytosol] + proton [cytosol]
   Genes: ERR1203929.contigs.RAST.CDS.1523 or ERR1203929.contigs.RAST.CDS.1525 or ERR1203929.contigs.RAST.CDS.1524 or (ERR1203929.contigs.RAST.CDS.1510 or ERR1203929.contigs.RAST.CDS.1527)

58. Glycyl-L-methionine transport via ABC system (GLYMETabc)
   ATP [cytosol] + Glycyl-L-methionine [extracellular space] + Water [cytosol] -> ADP [cytosol] + Glycyl-L-methionine [cytosol] + proton [cytosol] + hydrogenphosphate [cytosol]
   Genes: ERR1203929.contigs.RAST.CDS.1523 or ERR1203929.contigs.RAST.CDS.1525 or ERR1203929.contigs.RAST.CDS.1524 or (ERR1203929.contigs.RAST.CDS.1510 or ERR1203929.contigs.RAST.CDS.1527)

59. Glycyl-L-phenylalanine transport via ABC system (GLYPHEabc)
   ATP [cytosol] + Glycylphenylalanine [extracellular space] + Water [cytosol] -> ADP [cytosol] + Glycylphenylalanine [cytosol] + proton [cytosol] + hydrogenphosphate [cytosol]
   Genes: ERR1203929.contigs.RAST.CDS.1523 or ERR1203929.contigs.RAST.CDS.1525 or ERR1203929.contigs.RAST.CDS.1524 or (ERR1203929.contigs.RAST.CDS.1510 or ERR1203929.contigs.RAST.CDS.1527)

60. Glycyl-L-proline transport via ABC system (GLYPROabc)
   ATP [cytosol] + Glycylproline [extracellular space] + Water [cytosol] -> ADP [cytosol] + Glycylproline [cytosol] + proton [cytosol] + hydrogenphosphate [cytosol]
   Genes: ERR1203929.contigs.RAST.CDS.1523 or ERR1203929.contigs.RAST.CDS.1525 or ERR1203929.contigs.RAST.CDS.1524 or (ERR1203929.contigs.RAST.CDS.1510 or ERR1203929.contigs.RAST.CDS.1527)

61. Glycyl-L-tyrosine transport via ABC system (GLYTYRabc)
   ATP [cytosol] + Glycyl-L-tyrosine [extracellular space] + Water [cytosol] -> ADP [cytosol] + Glycyl-L-tyrosine [cytosol] + proton [cytosol] + hydrogenphosphate [cytosol]
   Genes: ERR1203929.contigs.RAST.CDS.1523 or ERR1203929.contigs.RAST.CDS.1525 or ERR1203929.contigs.RAST.CDS.1524 or (ERR1203929.contigs.RAST.CDS.1510 or ERR1203929.contigs.RAST.CDS.1527)

62. H2O Transport via Diffusion (H2Ot)
   Water [extracellular space] <-> Water [cytosol]

63. hydrogen transport (H2td)
   Hydrogen [cytosol] <-> Hydrogen [extracellular space]

64. Heme transport via ABC system (HEMEti), EC 3.6.3.41
   ATP [cytosol] + Water [cytosol] + Protoheme [extracellular space] -> ADP [cytosol] + proton [cytosol] + Protoheme [cytosol] + hydrogenphosphate [cytosol]

65. L-histidine reversible transport via proton symport (HISt2r)
   proton [extracellular space] + L-histidine [extracellular space] <-> proton [cytosol] + L-histidine [cytosol]

66. Hypoxanthine Transport (HYXNt)
   Hypoxanthine [extracellular space] <-> Hypoxanthine [cytosol]
   Genes: ERR1203929.contigs.RAST.CDS.1231 or ERR1203929.contigs.RAST.CDS.771

67. L-isoleucine reversible transport via proton symport (ILEt2r)
   proton [extracellular space] + L-isoleucine [extracellular space] <-> proton [cytosol] + L-isoleucine [cytosol]
   Genes: ERR1203929.contigs.RAST.CDS.320 or ERR1203929.contigs.RAST.CDS.530 or ERR1203929.contigs.RAST.CDS.1110

68. L-leucine reversible transport via proton symport (LEUt2r)
   proton [extracellular space] + L-leucine [extracellular space] <-> proton [cytosol] + L-leucine [cytosol]
   Genes: ERR1203929.contigs.RAST.CDS.320 or ERR1203929.contigs.RAST.CDS.530 or ERR1203929.contigs.RAST.CDS.1110

69. L-Lactate Reversible Transport via Proton Symport (L_LACt2r)
   proton [extracellular space] + L-lactate [extracellular space] <-> proton [cytosol] + L-lactate [cytosol]
   Genes: ERR1203929.contigs.RAST.CDS.2237

70. maltohexaose transport via ABC system (MALTHXabc)
   ATP [cytosol] + Water [cytosol] + Maltohexaose [extracellular space] -> ADP [cytosol] + proton [cytosol] + Maltohexaose [cytosol] + hydrogenphosphate [cytosol]
   Genes: ERR1203929.contigs.RAST.CDS.1598 or ERR1203929.contigs.RAST.CDS.1597 or ERR1203929.contigs.RAST.CDS.1599

71. Maltotriose transport via ABC system (MALTTRabc), EC 3.6.3
   ATP [cytosol] + Water [cytosol] + maltotriose [extracellular space] -> ADP [cytosol] + proton [cytosol] + maltotriose [cytosol] + hydrogenphosphate [cytosol]
   Genes: ERR1203929.contigs.RAST.CDS.1599 and ERR1203929.contigs.RAST.CDS.1597 and ERR1203929.contigs.RAST.CDS.1598 and unknown gene

72. maltose transport via ABC system (MALTabc), EC 3.6.3.19
   ATP [cytosol] + Water [cytosol] + Maltose [extracellular space] -> ADP [cytosol] + proton [cytosol] + Maltose [cytosol] + hydrogenphosphate [cytosol]
   Genes: (ERR1203929.contigs.RAST.CDS.2336 and (ERR1203929.contigs.RAST.CDS.2337 or ERR1203929.contigs.RAST.CDS.2843) and (ERR1203929.contigs.RAST.CDS.1446 or ERR1203929.contigs.RAST.CDS.127 or ERR1203929.contigs.RAST.CDS.1449 or ERR1203929.contigs.RAST.CDS.2839 or ERR1203929.contigs.RAST.CDS.2338 or ERR1203929.contigs.RAST.CDS.2293)) or (ERR1203929.contigs.RAST.CDS.2335 or ERR1203929.contigs.RAST.CDS.1601) or (ERR1203929.contigs.RAST.CDS.1599 and ERR1203929.contigs.RAST.CDS.1598 and ERR1203929.contigs.RAST.CDS.1597)

73. maltose transport via PEP:Pyr PTS (MALTpts)
   Maltose [extracellular space] + Phosphoenolpyruvate [cytosol] -> Maltose 6-phosphate [cytosol] + Pyruvate [cytosol]
   Genes: unknown gene and ERR1203929.contigs.RAST.CDS.1096 and ERR1203929.contigs.RAST.CDS.1613 and ERR1203929.contigs.RAST.CDS.1096

74. D-mannose transport via PEP:Pyr PTS (MANpts)
   D-Mannose [extracellular space] + Phosphoenolpyruvate [cytosol] -> D-Mannose 6-phosphate [cytosol] + Pyruvate [cytosol]
   Genes: (ERR1203929.contigs.RAST.CDS.2530 or ERR1203929.contigs.RAST.CDS.1832) or (ERR1203929.contigs.RAST.CDS.1833 and unknown gene and ERR1203929.contigs.RAST.CDS.1834 and ERR1203929.contigs.RAST.CDS.1613 and ERR1203929.contigs.RAST.CDS.1834)

75. Melibiose transport in via symport, reversible (MELIBt2r)
   proton [extracellular space] + Melibiose [extracellular space] <-> proton [cytosol] + Melibiose [cytosol]
   Genes: ERR1203929.contigs.RAST.CDS.1678

76. L-methionyl-L-alanine transport via ABC system (METALAabc)
   ATP [cytosol] + Water [cytosol] + L-methionyl-L-alanine [extracellular space] -> ADP [cytosol] + proton [cytosol] + L-methionyl-L-alanine [cytosol] + hydrogenphosphate [cytosol]
   Genes: ERR1203929.contigs.RAST.CDS.1523 or ERR1203929.contigs.RAST.CDS.1525 or ERR1203929.contigs.RAST.CDS.1524 or (ERR1203929.contigs.RAST.CDS.1510 or ERR1203929.contigs.RAST.CDS.1527)

77. L-methionine reversible transport via proton symport (METt2r)
   proton [extracellular space] + L-methionine [extracellular space] <-> proton [cytosol] + L-methionine [cytosol]

78. Menaquinone secretion (menaquinone 7) (MK7te)
   Menaquinone 7 [extracellular space] -> Menaquinone 7 [cytosol]

79. mannitol transport via PEP:Pyr PTS (MNLpts)
   D-Mannitol [extracellular space] + Phosphoenolpyruvate [cytosol] -> D-Mannitol 1-phosphate [cytosol] + Pyruvate [cytosol]
   Genes: unknown gene and ERR1203929.contigs.RAST.CDS.1613 and unknown genes

80. manganese transport in via proton symport (MNt2)
   proton [extracellular space] + Mn2+ [extracellular space] -> proton [cytosol] + Mn2+ [cytosol]

81. Transport of Ammonium ion (NH4tb), EC 3.2.1.18
   Ammonium [extracellular space] <-> Ammonium [cytosol]

82. nitrite transport in via proton symport, reversible (NO2t2r)
   proton [extracellular space] + Nitrite [extracellular space] <-> proton [cytosol] + Nitrite [cytosol]
   Genes: ERR1203929.contigs.RAST.CDS.583 or ERR1203929.contigs.RAST.CDS.1528

83. nitrate transport in via proton symport (NO3t2)
   proton [extracellular space] + Nitrate [extracellular space] -> proton [cytosol] + Nitrate [cytosol]
   Genes: ERR1203929.contigs.RAST.CDS.1528

84. O2 transport in via diffusion (O2t5i)
   O2 [extracellular space] -> O2 [cytosol]

85. Octadecanoate transport via proton symport (OCDCAt2)
   proton [extracellular space] + octadecanoate (n-C18:0) [extracellular space] -> proton [cytosol] + octadecanoate (n-C18:0) [cytosol]

86. L-phenylalanine reversible transport via proton symport (PHEt2r)
   proton [extracellular space] + L-phenylalanine [extracellular space] <-> proton [cytosol] + L-phenylalanine [cytosol]

87. phosphate transport via ABC system (PIabc), EC 3.6.3.27
   ATP [cytosol] + Water [cytosol] + hydrogenphosphate [extracellular space] -> ADP [cytosol] + proton [cytosol] + 2 hydrogenphosphate [cytosol]
   Genes: ERR1203929.contigs.RAST.CDS.2455 and (ERR1203929.contigs.RAST.CDS.2458 or ERR1203929.contigs.RAST.CDS.2459) and ERR1203929.contigs.RAST.CDS.2456 and ERR1203929.contigs.RAST.CDS.2457

88. PIt6b irreversible (PIt6bi)
   proton [extracellular space] + hydrogenphosphate [extracellular space] -> proton [cytosol] + hydrogenphosphate [cytosol]
   Genes: ERR1203929.contigs.RAST.CDS.1874

89. PIt7ir
   3 Sodium [extracellular space] + hydrogenphosphate [extracellular space] -> 3 Sodium [cytosol] + hydrogenphosphate [cytosol]
   Genes: ERR1203929.contigs.RAST.CDS.1623

90. Pantothenate sodium symporter (PNTOt4)
   Sodium [extracellular space] + (R)-Pantothenate [extracellular space] -> Sodium [cytosol] + (R)-Pantothenate [cytosol]

91. Diphosphate export via proton symport (PPIt2e)
   proton [cytosol] + Diphosphate [cytosol] -> proton [extracellular space] + Diphosphate [extracellular space]
   Genes: ERR1203929.contigs.RAST.CDS.1874

92. L-proline transport via ABC system (PROabc)
   ATP [cytosol] + Water [cytosol] + L-proline [extracellular space] -> ADP [cytosol] + proton [cytosol] + hydrogenphosphate [cytosol] + L-proline [cytosol]
   Genes: ERR1203929.contigs.RAST.CDS.1895 or ERR1203929.contigs.RAST.CDS.1894

93. Putrescine-ABC transport (PTRCabc), EC 3.6.3.31
   ATP [cytosol] + Water [cytosol] + Putrescine [extracellular space] -> ADP [cytosol] + proton [cytosol] + hydrogenphosphate [cytosol] + Putrescine [cytosol]
   Genes: unknown gene and ERR1203929.contigs.RAST.CDS.2729 and unknown genes and ERR1203929.contigs.RAST.CDS.2730 and ERR1203929.contigs.RAST.CDS.2728 and ERR1203929.contigs.RAST.CDS.2731

94. riboflavin transport in via proton symport reversible (RIBFLVt2r)
   proton [extracellular space] + Riboflavin [extracellular space] <-> proton [cytosol] + Riboflavin [cytosol]
   Genes: ERR1203929.contigs.RAST.CDS.879

95. salicin transport via PEP:Pyr PTS (SALCpts)
   Phosphoenolpyruvate [cytosol] + Salicin [extracellular space] -> Pyruvate [cytosol] + Salicin 6-phosphate [cytosol]
   Genes: unknown genes and ERR1203929.contigs.RAST.CDS.1613

96. D sorbitol transport via PEPPyr PTS (SBTpts)
   Phosphoenolpyruvate [cytosol] + D-glucitol [extracellular space] -> Pyruvate [cytosol] + D-Sorbitol 6-phosphate [cytosol]
   Genes: unknown genes and ERR1203929.contigs.RAST.CDS.1613

97. L-serine reversible transport via proton symport (SERt2r)
   proton [extracellular space] + L-serine [extracellular space] <-> proton [cytosol] + L-serine [cytosol]

98. Siroheme transport via ABC system (SHEMEabc)
   ATP [cytosol] + Water [cytosol] + Siroheme [extracellular space] -> ADP [cytosol] + proton [cytosol] + hydrogenphosphate [cytosol] + Siroheme [cytosol]

99. sulfate transport in via proton symport (SO4t2)
   proton [extracellular space] + sulfate [extracellular space] <-> proton [cytosol] + sulfate [cytosol]
   Genes: ERR1203929.contigs.RAST.CDS.2513

100. spermidine transport via ABC system (SPMDabc), EC 3.6.3.31
   ATP [cytosol] + Water [cytosol] + Spermidine [extracellular space] -> ADP [cytosol] + proton [cytosol] + hydrogenphosphate [cytosol] + Spermidine [cytosol]
   Genes: ERR1203929.contigs.RAST.CDS.2728 and ERR1203929.contigs.RAST.CDS.2731 and unknown genes and ERR1203929.contigs.RAST.CDS.2730 and ERR1203929.contigs.RAST.CDS.2729 and unknown gene

101. succinate transport via proton symport (SUCCt2r)
   proton [extracellular space] + Succinate [extracellular space] <-> proton [cytosol] + Succinate [cytosol]

102. sucrose transport via PEP:Pyr PTS (SUCpts), EC 2.7.1.69
   Phosphoenolpyruvate [cytosol] + Sucrose [extracellular space] -> Pyruvate [cytosol] + Sucrose 6-phosphate [cytosol]
   Genes: ERR1203929.contigs.RAST.CDS.1613 and ERR1203929.contigs.RAST.CDS.341 and ERR1203929.contigs.RAST.CDS.341 and unknown gene

103. Thymidine Transport in via Proton Symport Reversible (THMDt2r)
   proton [extracellular space] + Thymidine [extracellular space] <-> proton [cytosol] + Thymidine [cytosol]

104. Thiamine Transport in via Proton Antiport (THMt3)
   proton [cytosol] + Thiamin [extracellular space] <-> proton [extracellular space] + Thiamin [cytosol]

105. L-threonine reversible transport via proton symport (THRt2r)
   proton [extracellular space] + L-threonine [extracellular space] <-> proton [cytosol] + L-threonine [cytosol]

106. trehalose transport via PEP:Pyr PTS (TREpts), EC 2.7.1.69
   Phosphoenolpyruvate [cytosol] + Trehalose [extracellular space] -> Pyruvate [cytosol] + alpha,alpha-Trehalose 6-phosphate [cytosol]
   Genes: unknown gene and ERR1203929.contigs.RAST.CDS.1613 and unknown genes

107. L-tryptophan reversible transport via proton symport (TRPt2r)
   proton [extracellular space] + L-tryptophan [extracellular space] <-> proton [cytosol] + L-tryptophan [cytosol]
   Genes: ERR1203929.contigs.RAST.CDS.2117

108. L-tyrosine reversible transport via proton symport (TYRt2r)
   proton [extracellular space] + L-tyrosine [extracellular space] <-> proton [cytosol] + L-tyrosine [cytosol]

109. uracil transport in via proton symport reversible (URAt2r)
   proton [extracellular space] + uracil [extracellular space] <-> proton [cytosol] + uracil [cytosol]
   Genes: ERR1203929.contigs.RAST.CDS.2488 or ERR1203929.contigs.RAST.CDS.2069

110. L-valine reversible transport via proton symport (VALt2r)
   proton [extracellular space] + L-valine [extracellular space] <-> proton [cytosol] + L-valine [cytosol]
   Genes: ERR1203929.contigs.RAST.CDS.1110 or ERR1203929.contigs.RAST.CDS.530 or ERR1203929.contigs.RAST.CDS.320

111. zinc transport via ABC system (ZNabc), EC 3.6.3.5
   ATP [cytosol] + Water [cytosol] + Zinc [extracellular space] -> ADP [cytosol] + proton [cytosol] + hydrogenphosphate [cytosol] + Zinc [cytosol]
   Genes: unknown gene and ERR1203929.contigs.RAST.CDS.2534 and ERR1203929.contigs.RAST.CDS.2535

112. Major Facilitator(MFS) TCDB:2.A.1.14.6 (r2137)
   Chloride [extracellular space] <-> Chloride [cytosol]

113. Copper transport via ABC system (Cuabc), EC 3.6.3.4
   ATP [cytosol] + Cu2+ [extracellular space] + Water [cytosol] -> ADP [cytosol] + Cu2+ [cytosol] + proton [cytosol] + hydrogenphosphate [cytosol]
   Genes: ERR1203929.contigs.RAST.CDS.1897

114. Copper export via ATPase (Cut1), EC 3.6.3, 3.6.3.4
   ATP [cytosol] + Cu2+ [cytosol] + Water [cytosol] -> ADP [cytosol] + Cu2+ [extracellular space] + proton [cytosol] + hydrogenphosphate [cytosol]
   Genes: ERR1203929.contigs.RAST.CDS.1897

115. potassium transport via uniport reversible (facilitated diffusion) (Kt1r)
   potassium [extracellular space] <-> potassium [cytosol]

116. potassium proton antiporter irreversible (Kt3)
   proton [extracellular space] + potassium [cytosol] -> proton [cytosol] + potassium [extracellular space]
   Genes: ERR1203929.contigs.RAST.CDS.1025 or ERR1203929.contigs.RAST.CDS.1026

117. magnesium transport via ABC system (MG2abc), EC 3.6.3.2
   ATP [cytosol] + Water [cytosol] + magnesium [extracellular space] -> ADP [cytosol] + proton [cytosol] + magnesium [cytosol] + hydrogenphosphate [cytosol]

118. magnesium transport in/out via permease (no H+) (MGt5)
   magnesium [cytosol] <-> magnesium [extracellular space]
   Genes: ERR1203929.contigs.RAST.CDS.1424 or ERR1203929.contigs.RAST.CDS.232

119. D-ribose transport out via ABC system (RIBABCte)
   ATP [cytosol] + Water [cytosol] + D-ribose [cytosol] -> ADP [cytosol] + proton [cytosol] + hydrogenphosphate [cytosol] + D-ribose [extracellular space]
   Genes: ERR1203929.contigs.RAST.CDS.511 and ERR1203929.contigs.RAST.CDS.514 and ERR1203929.contigs.RAST.CDS.513 and ERR1203929.contigs.RAST.CDS.512

120. D-ribose transport via ABC system (RIBabc), EC 3.6.3.17
   ATP [cytosol] + Water [cytosol] + D-ribose [extracellular space] -> ADP [cytosol] + proton [cytosol] + hydrogenphosphate [cytosol] + D-ribose [cytosol]
   Genes: ERR1203929.contigs.RAST.CDS.511 and ERR1203929.contigs.RAST.CDS.514 and ERR1203929.contigs.RAST.CDS.513 and ERR1203929.contigs.RAST.CDS.512